Model Exported from COBRA Toolbox (emilpaulitz/PCM): MetaCyc:thiamine diphosphate biosynthesis IV (eukaryotes)
Organism: an organism or community that the file does not name
5 reactions and 1 gene.

1. ATP:thiamine diphosphotransferase, EC 2.7.6.2
   Adenosine 5-triphosphate + Thiamine + 0.44804 prot_standard => Adenosine 5-monophosphate + ThPP, Thiamine pyrophosphate + H+, proton  (chloroplast)
   Rhea 11576, 11577; KEGG R00619; MetaNetX MNXR104886
   Note: Evidence and GPR from Uniprot or BRENDA

2. 2-methyl-4-amino-5-hydroxymethylpyrimidine-diphosphate:4-methyl-5-(2-phosphoethyl)-thiazole 2-methyl-4-aminopyridine-5-methenyltransferase, EC 2.5.1.3
   H+, proton + 4-Methyl-5-(2-phosphooxyethyl)thiazole + 4-Amino-5-hydroxymethyl-2-methylpyrimidine diphosphate + 3.98039 prot_Q5M731 => Diphosphate, Pyrophosphate + Thiamin monophosphate  (chloroplast)
   Genes: At1g22940
   Rhea 22328, 22329; KEGG R03223; MetaNetX MNXR188922
   Note: Imported from aragem model, gpr from Uniprot

3. 2-methyl-4-amino-5-hydroxymethylpyrimidine-diphosphate:2-(2-carboxy-4-methylthiazol-5-yl)ethyl phosphate 2-methyl-4-aminopyrimidine-5-methenyltransferase (reversible), EC 2.5.1.3
   Diphosphate, Pyrophosphate + H+, proton + Thiamin monophosphate + CO2, carbon dioxide + 3.98039 prot_Q5M731 => 4-Amino-5-hydroxymethyl-2-methylpyrimidine diphosphate + 2-(2-Carboxy-4-methylthiazol-5-yl)ethyl phosphate  (chloroplast)
   Genes: At1g22940
   Rhea 47848, 47849; KEGG R10712; MetaNetX MNXR114031

4. 2-methyl-4-amino-5-hydroxymethylpyrimidine-diphosphate:2-(2-carboxy-4-methylthiazol-5-yl)ethyl phosphate 2-methyl-4-aminopyrimidine-5-methenyltransferase, EC 2.5.1.3
   4-Amino-5-hydroxymethyl-2-methylpyrimidine diphosphate + 2-(2-Carboxy-4-methylthiazol-5-yl)ethyl phosphate + 3.98039 prot_Q5M731 => Diphosphate, Pyrophosphate + H+, proton + Thiamin monophosphate + CO2, carbon dioxide  (chloroplast)
   Genes: At1g22940
   Rhea 47848, 47849; KEGG R10712; MetaNetX MNXR114031

5. thiamin monophosphate phosphohydrolase, EC 3.1.3.1, 3.1.3.100, 3.1.3.2
   H2O, water + Thiamin monophosphate + 0.44804 prot_standard => Orthophosphate + Thiamine  (chloroplast)
   Rhea 47948, 47949; KEGG R02135; MetaNetX MNXR104823
   Note: Imported from aragem model, gpr from Uniprot